Pyrimidine synthesis in Lactobacillus gasseri SJ 9E US
Subsystem of AGORA2 Lactobacillus gasseri SJ 9E US, a genome-scale metabolic model of Lactobacillus gasseri SJ 9E US, version 2.01. It holds 22 reactions and 18 genes.
Reactions are grouped by the subsystem they have in other AGORA2 strains.

1. Carbamoyl-Phosphate Synthase (Glutamine-Hydrolysing) (CBPS), EC 6.3.5.5
   2 ATP + L-glutamine + H2O + Bicarbonate → 2 ADP + Carbamoyl phosphate + L-glutamate + 2 H+ + phosphate  (cytoplasm)
   Genes: 575603.3.434_1.peg or 575603.3.435_4.peg or 575603.3.509_1.peg or 575603.3.510_4.peg
   Rhea 18636; KEGG R00575; MetaNetX MNXR96485

2. aspartate carbamoyltransferase (ASPCT), EC 2.1.3.2
   L-aspartate + Carbamoyl phosphate → N-Carbamoyl-L-aspartate + H+ + phosphate  (cytoplasm)
   Genes: 575603.3.512_5.peg
   Rhea 20016; KEGG R01397; MetaNetX MNXR96080

3. Dihydroorotase (DHORTS), EC 3.5.2.3
   (S)-dihydroorotate + H2O ⇌ N-Carbamoyl-L-aspartate + H+  (cytoplasm)
   Genes: 575603.3.511_6.peg
   Rhea 24299; KEGG R01993; MetaNetX MNXR97428

4. CTP Synthase (Glutamine) (CTPS2), EC 6.3.4.2
   ATP + L-glutamine + H2O + UTP → ADP + CTP + L-glutamate + 2 H+ + phosphate  (cytoplasm)
   Genes: 575603.3.1157_19.peg
   Rhea 26429; KEGG R00573; MetaNetX MNXR96945

5. Fumarate dependent DHORD (DHORDfum), EC 1.3.98.1
   (S)-dihydroorotate + Fumarate → Orotate + Succinate  (cytoplasm)
   Genes: 575603.3.514_9.peg

6. Orotidine-5-phosphate pyrophosphate phosphoribosyltransferase (OROTPT), EC 2.4.2.10
   Orotate + 5-Phospho-alpha-D-ribose 1-diphosphate → Orotidine 5-phosphate + Diphosphate  (cytoplasm)
   Genes: 575603.3.516_13.peg
   MetaNetX MNXR69599

7. Orotidine-5-Phosphate Decarboxylase (OMPDC), EC 4.1.1.23
   H+ + Orotidine 5-phosphate → CO2 + UMP  (cytoplasm)
   Genes: 575603.3.515_14.peg
   Rhea 11599; KEGG R00965; MetaNetX MNXR102190

8. Uridine Kinase (ATP:Uridine) (URIK1), EC 2.7.1.213, 2.7.1.48
   ATP + Uridine → ADP + H+ + UMP  (cytoplasm)
   Genes: HMPREF0516_RS00440 or WP_035422825.1
   KEGG R00964; MetaNetX MNXR105162

9. cytidine kinase (dCTP:Cytidine) (URIK10), EC 2.7.1.48
   Cytidine + dCTP → CMP + dCDP + H+  (cytoplasm)
   Genes: HMPREF0516_RS00440
   MetaNetX MNXR73903

10. cytidine kinase (dUTP:Cytidine) (URIK11), EC 2.7.1.48
   Cytidine + dUTP → CMP + dUDP + H+  (cytoplasm)
   Genes: HMPREF0516_RS00440
   MetaNetX MNXR73904

11. cytidine kinase (dATP:Cytidine) (URIK12), EC 2.7.1.48
   Cytidine + dATP → CMP + dADP + H+  (cytoplasm)
   Genes: HMPREF0516_RS00440
   MetaNetX MNXR59265

12. cytidine kinase (dGTP:Cytidine) (URIK13), EC 2.7.1.48
   Cytidine + dGTP → CMP + dGDP + H+  (cytoplasm)
   Genes: HMPREF0516_RS00440
   MetaNetX MNXR73843

13. cytidine kinase (dTTP:Cytidine) (URIK14), EC 2.7.1.48
   Cytidine + dTTP → CMP + dTDP + H+  (cytoplasm)
   Genes: HMPREF0516_RS00440
   MetaNetX MNXR73844

14. uridine kinase (GTP:Uridine) (URIK2), EC 2.7.1.48
   GTP + Uridine → GDP + H+ + UMP  (cytoplasm)
   Genes: HMPREF0516_RS00440 or WP_035422825.1
   KEGG R00968; MetaNetX MNXR105163

15. uridine kinase (ITP:Uridine) (URIK3), EC 2.7.1.48
   ITP(3-) + Uridine → H+ + IDP(3-) + UMP  (cytoplasm)
   Genes: HMPREF0516_RS00440 or WP_035422825.1
   KEGG R00970; MetaNetX MNXR105164

16. uridine kinase (UTP:Uridine) (URIK4), EC 2.7.1.48
   Uridine + UTP → H+ + UDP + UMP  (cytoplasm)
   Genes: HMPREF0516_RS00440
   MetaNetX MNXR73712

17. uridine kinase (dCTP:Uridine) (URIK5), EC 2.7.1.48
   dCTP + Uridine → dCDP + H+ + UMP  (cytoplasm)
   Genes: HMPREF0516_RS00440
   MetaNetX MNXR73895

18. uridine kinase (dUTP:Uridine) (URIK6), EC 2.7.1.48
   dUTP + Uridine → dUDP + H+ + UMP  (cytoplasm)
   Genes: HMPREF0516_RS00440
   MetaNetX MNXR73896

19. uridine kinase (dATP:Uridine) (URIK7), EC 2.7.1.48
   dATP + Uridine → dADP + H+ + UMP  (cytoplasm)
   Genes: HMPREF0516_RS00440
   MetaNetX MNXR59266

20. uridine kinase (dGTP:Uridine) (URIK8), EC 2.7.1.48
   dGTP + Uridine → dGDP + H+ + UMP  (cytoplasm)
   Genes: HMPREF0516_RS00440
   MetaNetX MNXR73814

21. uridine kinase (dTTP:Uridine) (URIK9), EC 2.7.1.48
   dTTP + Uridine → dTDP + H+ + UMP  (cytoplasm)
   Genes: HMPREF0516_RS00440
   MetaNetX MNXR73845

22. yUMP synthetase (YUMPS), EC 4.2.1.70
   alpha-D-Ribose 5-phosphate + uracil ⇌ H2O + Pseudouridine 5-phosphate  (cytoplasm)
   Genes: (HMPREF0516_RS01195 and HMPREF0516_RS05365) or (unknown gene and HMPREF0516_RS02170 and unknown gene and (WP_003647409.1 or HMPREF0516_RS01555) and HMPREF0516_RS03185 and unknown gene)
   MetaNetX MNXR70083

Genes: 575603.3.512_5.peg, 575603.3.434_1.peg, 575603.3.435_4.peg, 575603.3.509_1.peg, 575603.3.510_4.peg, 575603.3.1157_19.peg, 575603.3.514_9.peg, 575603.3.511_6.peg, 575603.3.515_14.peg, 575603.3.516_13.peg, HMPREF0516_RS00440, WP_035422825.1, HMPREF0516_RS01195, HMPREF0516_RS05365, HMPREF0516_RS02170, WP_003647409.1, HMPREF0516_RS01555, HMPREF0516_RS03185